One subsystem of C_beijerinckii_791 (DriesClose/Validation-PaRMMoSaHN), a genome-scale metabolic model of an organism or community that the file does not name: 5 reactions and 4 genes.

1. Acetyl-CoA:acetyl-CoA C-acetyltransferase, EC 2.3.1.16, 2.3.1.9
   2 Acetyl-CoA <-> CoA + Acetoacetyl-CoA  (cytosol)
   Genes: HFBJIN_02335 or HFBJIN_18645
   KEGG R00238; MetaNetX MNXR95194

2. Isopentenyl-diphosphate delta3-delta2-isomerase, EC 5.3.3.2
   Isopentenyldiphosphate <-> DMAPP  (cytosol)
   Genes: HFBJIN_15970
   KEGG R01123; MetaNetX MNXR100796

3. butanoyl-CoA:acetyl-CoA C-butanoyltransferase, EC 2.3.1.9, 2.3.1.16
   Acetyl-CoA + Butyryl-CoA <-> CoA + 3-Oxohexanoyl-CoA  (cytosol)
   Genes: HFBJIN_02335 or HFBJIN_18645
   KEGG R01177; MetaNetX MNXR95196

4. ATP:(R)-mevalonate 5-phosphotransferase, EC 2.7.1.36
   ATP + Mevalonic acid -> H+ + ADP + 5-phosphomevalonate  (cytosol)
   Genes: HFBJIN_05910
   KEGG R02245; MetaNetX MNXR101495

5. Isopentenyl phosphate isomerase, EC 5.3.3.2
   Isopentenyl phosphate <-> DMAP  (cytosol)
   Genes: HFBJIN_15970

Subsystem: isoprene biosynthesis II (engineered)